One subsystem of TRUNC_050 (petemeng/metagenomics-best-practices), a genome-scale metabolic model of an organism or community that the file does not name: 24 reactions and 1 gene.

- H2O + NADP + 2,5-Dioxopentanoate <-> 2 H+ + NADPH + 2-Oxoglutarate in the cytosol. 2,5-dioxopentanoate:NADP+ 5-oxidoreductase (EC 1.2.1.3), encoded by TRUNC_050__k141_48685_4. KEGG R00264; MetaNetX MNXR106443.
- H2O + NAD + Acetaldehyde -> 2 H+ + NADH + Acetate in the cytosol. Acetaldehyde:NAD+ oxidoreductase (EC 1.2.1.3), encoded by TRUNC_050__k141_48685_4. KEGG R00710; MetaNetX MNXR95749.
- 2 H+ + NADH + beta-Alanine <-> H2O + NAD + 3-Aminopropanal in the cytosol. 3-aminopropanal:NAD+ oxidoreductase (EC 1.2.1.3), encoded by TRUNC_050__k141_48685_4. KEGG R00904; MetaNetX MNXR95748.
- H2O + NAD + D-Glyceraldehyde -> 2 H+ + NADH + Glycerate in the cytosol. D-Glyceraldehyde:NAD+ oxidoreductase (EC 1.2.1.3), encoded by TRUNC_050__k141_48685_4. KEGG R01752; MetaNetX MNXR100310.
- H2O + NADP + 4-Aminobutanal -> 2 H+ + NADPH + GABA in the cytosol. 4-Aminobutyraldehyde:NAD+ oxidoreductase (EC 1.2.1.3), encoded by TRUNC_050__k141_48685_4. KEGG R01986; MetaNetX MNXR94991.
- H2O + NAD + 4-Aminobutanal -> 2 H+ + NADH + GABA in the cytosol. 4-aminobutanal:NAD+ 1-oxidoreductase (EC 1.2.1.3), encoded by TRUNC_050__k141_48685_4. KEGG R02549; MetaNetX MNXR95191.
- H2O + NAD + Indoleacetaldehyde <-> 2 H+ + NADH + Indoleacetate in the cytosol. Indole-3-acetaldehyde:NAD+ oxidoreductase (EC 1.2.1.3), encoded by TRUNC_050__k141_48685_4. KEGG R02678; MetaNetX MNXR95744.
- H2O + NAD + 4-Hydroxyphenylacetaldehyde <-> 2 H+ + NADH + 4-Hydroxyphenylacetate in the cytosol. 4-Hydroxyphenylacetaldehyde:NAD+ oxidoreductase (EC 1.2.1.29), encoded by TRUNC_050__k141_48685_4. MetaNetX MNXR95004.
- H2O + NAD + 2-Propyn-1-al <-> 2 H+ + NADH + Propynoate in the cytosol. 2-Propyn-1-al:NAD+ oxidoreductase (EC 1.2.1.3), encoded by TRUNC_050__k141_48685_4. KEGG R02940; MetaNetX MNXR107839.
- 2 H2O + NAD + Glucurone -> 3 H+ + NADH + D-Glucarate in the cytosol. D-Glucuronolactone:NAD+ oxidoreductase (EC 1.2.1.3), encoded by TRUNC_050__k141_48685_4. KEGG R02957; MetaNetX MNXR95753.
- H2O + NAD + 4-Trimethylammoniobutanal <-> 2 H+ + NADH + gamma-butyrobetaine in the cytosol. 4-Trimethylammoniobutanal:NAD+ 1-oxidoreductase (EC 1.2.1.3), encoded by TRUNC_050__k141_48685_4. KEGG R03283; MetaNetX MNXR108074.
- H2O + NAD + Protocatechuatealdehyde <-> 2 H+ + NADH + Homoprotocatechuate in the cytosol. 3,4-Dihydroxyphenylacetaldehyde:NAD+ oxidoreductase (EC 1.2.1.3), encoded by TRUNC_050__k141_48685_4. KEGG R03300; MetaNetX MNXR94831.
- H2O + NAD + 3-Oxo-2-methylpropanoate <-> 2 H+ + NADH + Methylmalonate in the cytosol. (S)-Methylmalonate semialdehyde:NAD+ oxidoreductase (EC 1.2.1.3), encoded by TRUNC_050__k141_48685_4.
- H2O + NAD + Imidazole acetaldehyde <-> 2 H+ + NADH + 4-Imidazoleacetate in the cytosol. Imidazole acetaldehyde:NAD+ oxidoreductase (EC 1.2.1.3), encoded by TRUNC_050__k141_48685_4. KEGG R04065; MetaNetX MNXR95745.
- H2O + NAD + 3alpha,7alpha-Dihydroxy-5beta-cholestan-26-al <-> 2 H+ + NADH + 3alpha,7alpha-Dihydroxy-5beta-cholestanate in the cytosol. 3alpha,7alpha-Dihydroxy-5beta-cholestan-26-al:NAD+ oxidoreductase (EC 1.2.1.3), encoded by TRUNC_050__k141_48685_4. KEGG R04506; MetaNetX MNXR108934.
- H2O + NAD + 3,4-Dihydroxymandelaldehyde <-> 2 H+ + NADH + Dihydroxymandelic acid in the cytosol. 3,4-Dihydroxymandelaldehyde:NAD+ oxidoreductase (EC 1.2.1.3), encoded by TRUNC_050__k141_48685_4. KEGG R04882; MetaNetX MNXR109188.
- H2O + NAD + 3-Methoxy-4-hydroxyphenylglycolaldehyde <-> 2 H+ + NADH + Vanillylmandelic acid in the cytosol. 3-Methoxy-4-hydroxyphenylglycolaldehyde:NAD+ oxidoreductase (EC 1.2.1.3), encoded by TRUNC_050__k141_48685_4. KEGG R04891; MetaNetX MNXR109196.
- H2O + NAD + 5-Hydroxyindoleacetaldehyde <-> 2 H+ + NADH + 5-Hydroxyindoleacetate in the cytosol. 5-Hydroxyindoleacetaldehyde:NAD+ oxidoreductase (EC 1.2.1.3), encoded by TRUNC_050__k141_48685_4. KEGG R04903; MetaNetX MNXR109205.
- H2O + NAD + N4-Acetylaminobutanal <-> 2 H+ + NADH + 4-Acetamidobutanoate in the cytosol. N4-Acetylaminobutanal:NAD+ oxidoreductase (EC 1.2.1.3), encoded by TRUNC_050__k141_48685_4. KEGG R05050; MetaNetX MNXR101805.
- H2O + NAD + 2-Chloroethanal <-> 2 H+ + NADH + Chloroacetic acid in the cytosol. Chloroacetaldehyde:NAD+ oxidoreductase (EC 1.2.1.4), encoded by TRUNC_050__k141_48685_4. KEGG R05286; MetaNetX MNXR109457.
- H2O + NAD + Perillaldehyde <-> 2 H+ + NADH + Perillic acid in the cytosol. Aldehyde:NAD+ oxidoreductase (EC 1.2.1.3), encoded by TRUNC_050__k141_48685_4. KEGG R06366; MetaNetX MNXR110183.
- H2O + NAD + octanal <-> 2 H+ + NADH + octanoate in the cytosol. 1-octanal dehydrogenase (NAD+) (EC 1.2.1.3), encoded by TRUNC_050__k141_48685_4. MetaNetX MNXR95760.
- H2O + NAD + 1-Octanal <-> 2 H+ + NADH + octanoate in the cytosol. fatty aldehyde dehydrogenase (EC 1.2.1.3), encoded by TRUNC_050__k141_48685_4.
- H2O + NAD + 3-Butyn-1-al <-> 2 H+ + NADH + 3-Butynoate in the cytosol. 3-Butyn-1-al:NAD+ oxidoreductase (EC 1.2.1.3), encoded by TRUNC_050__k141_48685_4.

Subsystem: aromatic biogenic amine degradation (bacteria)